One subsystem of MAGs_co_12129 (ParkinsonLab/ChickenGIT_modeling), a genome-scale metabolic model of an organism or community that the file does not name: 11 reactions and 2 genes.

- Phosphate + Adenosine ⇌ Ribose 1-phosphate + Adenine in the cytosol. Adenosine:phosphate alpha-D-ribosyltransferase (EC 2.4.2.1), encoded by MAGs_co_12129_fna19_21689_21000.
- Phosphate + Deoxyadenosine ⇌ Adenine + deoxyribose-1-phosphate in the cytosol. Deoxyadenosine:orthophosphate ribosyltransferase (EC 2.4.2.1), encoded by MAGs_co_12129_fna19_21689_21000.
- Phosphate + Deoxyguanosine ⇌ deoxyribose-1-phosphate + Guanine in the cytosol. Deoxyguanosine:orthophosphate ribosyltransferase (EC 2.4.2.2, 2.4.2.4), encoded by MAGs_co_12129_fna19_21689_21000 or MAGs_co_12129_fna1_58067_59338.
- Phosphate + Guanosine ⇌ Ribose 1-phosphate + Guanine in the cytosol. guanosine:phosphate alpha-D-ribosyltransferase (EC 2.4.2.1), encoded by MAGs_co_12129_fna19_21689_21000.
- Phosphate + Inosine ⇌ Ribose 1-phosphate + HYXN in the cytosol. inosine:phosphate alpha-D-ribosyltransferase (EC 2.4.2.1), encoded by MAGs_co_12129_fna19_21689_21000.
- Phosphate + Deoxyinosine ⇌ deoxyribose-1-phosphate + HYXN in the cytosol. Deoxyinosine:orthophosphate ribosyltransferase (EC 2.4.2.2, 2.4.2.4), encoded by MAGs_co_12129_fna19_21689_21000 or MAGs_co_12129_fna1_58067_59338.
- Phosphate + Deoxyuridine ⇌ Uracil + deoxyribose-1-phosphate in the cytosol. deoxyuridine:orthophosphate 2-deoxy-D-ribosyltransferase (EC 2.4.2.2, 2.4.2.4), encoded by MAGs_co_12129_fna19_21689_21000 or MAGs_co_12129_fna1_58067_59338.
- Phosphate + Nebularine ⇌ Ribose 1-phosphate + Purine in the cytosol. purine-nucleoside:phosphate ribosyltransferase (EC 2.4.2.1), encoded by MAGs_co_12129_fna19_21689_21000.
- Phosphate + N-Ribosylnicotinamide → H+ + Ribose 1-phosphate + Nicotinamide in the cytosol. N-Ribosylnicotinamide:orthophosphate ribosyltransferase (EC 2.4.2.1), encoded by MAGs_co_12129_fna19_21689_21000.
- Phosphate + Nicotinate D-ribonucleoside → H+ + Ribose 1-phosphate + Niacin in the cytosol. Nicotinate D-ribonucleoside:orthophosphate ribosyltransferase (EC 2.4.2.1), encoded by MAGs_co_12129_fna19_21689_21000.
- Phosphate + Xanthosine → Ribose 1-phosphate + XAN in the cytosol. Xanthosine:orthophosphate ribosyltransferase (EC 2.4.2.1), encoded by MAGs_co_12129_fna19_21689_21000.

Genes: MAGs_co_12129_fna19_21689_21000, MAGs_co_12129_fna1_58067_59338

Subsystem: fluoroacetate and fluorothreonine biosynthesis